One subsystem of AGORA2 Acinetobacter pittii ANC 3678, a genome-scale metabolic model of Acinetobacter pittii ANC 3678, version 2.01: 4 reactions and 7 genes.

1. alpha,beta-Dihydroxyethyl-TPP:formaldehyde glycolaldehydetransferase
   alpha,beta-Dihydroxyethyl-ThDP + formaldehyde <-> glycerone + H+ + Thiamine diphosphate  (cytosol)
   Genes: WP_005067234.1

2. D-Xylulose-5-phosphate:formaldehyde glycolaldehydetransferase
   formaldehyde + D-xylulose 5-phosphate(2-) <-> glycerone + Glyceraldehyde 3-phosphate  (cytosol)
   Genes: WP_005067234.1

3. formaldehyde dehydrogenase, EC 1.1.1, 1.1.1.284
   hydroxymethylglutathione + NAD+ <-> S-formylglutathionate(1-) + H+ + NADH  (cytosol)
   Genes: F930_RS21580 or F930_RS21575 or F930_RS21820 or F930_RS15635

4. S-(hydroxymethyl)glutathione:NADP+ oxidoreductase, EC 1.1.1.284
   S-(hydroxymethyl)glutathione(1-) + NADP+ <-> S-formylglutathionate(1-) + H+ + NADPH  (cytosol)
   Genes: (WP_005070050.1 or WP_002045824.1) or (F930_RS21820 or F930_RS21575 or F930_RS15635 or F930_RS21580)

Subsystem: Methane metabolism